A KEGG organism pathway
Organism: Paenarthrobacter sp. YJN-5 (Prokaryotes > Bacteria > Actinomycetota > Paenarthrobacter)
Projected from a reference pathway through KEGG orthologs, so not all of it need apply to this organism.
Only part of this genome's gene assignments is listed here.

[Reaction sequence 1]
Step 1: Octanoyl-[acp] => [Lipoyl-carrier protein E2]-N6-octanoyl-L-lysine. Octanoyl-[acp] + Lipoyl-carrier protein E2 <=> [Lipoyl-carrier protein E2]-N6-octanoyl-L-lysine + Acyl-carrier protein (R12427, EC 2.3.1.181). Catalysed by lipoyl(octanoyl) transferase: lipB (HMI59_13215).
Step 2: [Lipoyl-carrier protein E2]-N6-octanoyl-L-lysine => Enzyme N6-(dihydrolipoyl)lysine. [Lipoyl-carrier protein E2]-N6-octanoyl-L-lysine + [Fe-S] cluster scaffold protein carrying a [4Fe-4S]2+ cluster + 2 S-Adenosyl-L-methionine + 2 Reduced [2Fe-2S] ferredoxin + 8 H+ <=> Enzyme N6-(dihydrolipoyl)lysine + [Fe-S] cluster scaffold protein + 2 Hydrogen sulfide + 4 Fe2+ + 2 L-Methionine + 2 5'-Deoxyadenosine + 2 Oxidized [2Fe-2S] ferredoxin (R12423, EC 2.8.1.8). Catalysed by lipoyl synthase: lipA (HMI59_01445), lipA (HMI59_13220).
Step 3: From the substrate of step 1: Octanoyl-[acp] => [Glycine cleavage system H]-N6-octanoyl-L-lysine. Octanoyl-[acp] + Glycine cleavage system H <=> [Glycine cleavage system H]-N6-octanoyl-L-lysine + Acyl-carrier protein (R12428, EC 2.3.1.181). Catalysed by lipoyl(octanoyl) transferase: lipB.
Step 4: [Glycine cleavage system H]-N6-octanoyl-L-lysine => Dihydrolipoylprotein. [Glycine cleavage system H]-N6-octanoyl-L-lysine + [Fe-S] cluster scaffold protein carrying a [4Fe-4S]2+ cluster + 2 S-Adenosyl-L-methionine + 2 Reduced [2Fe-2S] ferredoxin + 8 H+ <=> Dihydrolipoylprotein + [Fe-S] cluster scaffold protein + 2 Hydrogen sulfide + 4 Fe2+ + 2 L-Methionine + 2 5'-Deoxyadenosine + 2 Oxidized [2Fe-2S] ferredoxin (R12424, EC 2.8.1.8). Catalysed by lipoyl synthase: lipA.

[Reaction sequence 2]
Step 1: Glycine + Lipoylprotein <=> [Protein]-S8-aminomethyldihydrolipoyllysine + CO2 (R03425, EC 1.4.4.2). Catalysed by glycine cleavage system P protein (glycine dehydrogenase): gcvP (HMI59_01420), gcvP (HMI59_16765), gcvP (HMI59_24780).
Step 2: [Protein]-S8-aminomethyldihydrolipoyllysine + Tetrahydrofolate <=> Dihydrolipoylprotein + 5,10-Methylenetetrahydrofolate + Ammonia (R04125, EC 2.1.2.10). Catalysed by glycine cleavage system T protein (aminomethyltransferase): gcvT (HMI59_01425), gcvT (HMI59_16760), gcvT (HMI59_24785).
Step 3: Dihydrolipoylprotein <=> Lipoylprotein. Dihydrolipoylprotein + NAD+ <=> Lipoylprotein + NADH + H+ (R03815, EC 1.8.1.4). Catalysed by dihydrolipoyl dehydrogenase: lpdA (HMI59_13180).
Step 4: From the substrate of step 2: Glycine + Tetrahydrofolate => Ammonia + 5,10-Methylenetetrahydrofolate. Glycine + Tetrahydrofolate + NAD+ <=> 5,10-Methylenetetrahydrofolate + Ammonia + CO2 + NADH + H+ (R01221, EC 1.4.1.27). Catalysed by glycine cleavage system P protein (glycine dehydrogenase): gcvP; dihydrolipoyl dehydrogenase: lpdA; glycine cleavage system T protein (aminomethyltransferase): gcvT; glycine cleavage system H protein: gcvH (HMI59_01430), gcvH (HMI59_13505), gcvH (HMI59_16755), gcvH (HMI59_24790).

[Further reactions]
- Pyruvate + Thiamin diphosphate => 2-(alpha-Hydroxyethyl)thiamine diphosphate. Pyruvate + Thiamin diphosphate <=> 2-(alpha-Hydroxyethyl)thiamine diphosphate + CO2 (R00014, EC 1.2.4.1). Catalysed by pyruvate dehydrogenase E1 component subunit alpha: pdhA (HMI59_12265).
- 2-(alpha-Hydroxyethyl)thiamine diphosphate + Enzyme N6-(lipoyl)lysine <=> [Dihydrolipoyllysine-residue acetyltransferase] S-acetyldihydrolipoyllysine + Thiamin diphosphate (R03270, EC 1.2.4.1). Catalysed by pyruvate dehydrogenase E1 component subunit alpha: pdhA.
- [Dihydrolipoyllysine-residue acetyltransferase] S-acetyldihydrolipoyllysine => Acetyl-CoA + Enzyme N6-(dihydrolipoyl)lysine. Acetyl-CoA + Enzyme N6-(dihydrolipoyl)lysine <=> CoA + [Dihydrolipoyllysine-residue acetyltransferase] S-acetyldihydrolipoyllysine (R02569, EC 2.3.1.12). Catalysed by pyruvate dehydrogenase E2 component (dihydrolipoyllysine-residue acetyltransferase): HMI59_12255, sucB (HMI59_13185).
- Enzyme N6-(dihydrolipoyl)lysine <=> Enzyme N6-(lipoyl)lysine. Enzyme N6-(dihydrolipoyl)lysine + NAD+ <=> Enzyme N6-(lipoyl)lysine + NADH + H+ (R07618, EC 1.8.1.4). Catalysed by dihydrolipoyl dehydrogenase: lpdA.
- Links Enzyme N6-(dihydrolipoyl)lysine + 2-Methylpropanoyl-CoA and [Dihydrolipoyllysine-residue (2-methylpropanoyl)transferase] S-(2-methylpropanoyl)dihydrolipoyllysine. 2-Methylpropanoyl-CoA + Enzyme N6-(dihydrolipoyl)lysine <=> CoA + [Dihydrolipoyllysine-residue (2-methylpropanoyl)transferase] S-(2-methylpropanoyl)dihydrolipoyllysine (R02662, EC 2.3.1.168). Catalysed by 2-oxoisovalerate dehydrogenase E2 component (dihydrolipoyl transacylase): HMI59_01820.
- Links Enzyme N6-(dihydrolipoyl)lysine + (S)-2-Methylbutanoyl-CoA and [Dihydrolipoyllysine-residue (2-methylpropanoyl)transferase] S-(2-methylbutanoyl)dihydrolipoyllysine. (S)-2-Methylbutanoyl-CoA + Enzyme N6-(dihydrolipoyl)lysine <=> CoA + [Dihydrolipoyllysine-residue (2-methylpropanoyl)transferase] S-(2-methylbutanoyl)dihydrolipoyllysine (R03174, EC 2.3.1.168). Catalysed by 2-oxoisovalerate dehydrogenase E2 component (dihydrolipoyl transacylase): HMI59_01820.
- Links Enzyme N6-(dihydrolipoyl)lysine + 3-Methylbutanoyl-CoA and [Dihydrolipoyllysine-residue (2-methylpropanoyl)transferase] S-(3-methylbutanoyl)dihydrolipoyllysine. 3-Methylbutanoyl-CoA + Enzyme N6-(dihydrolipoyl)lysine <=> CoA + [Dihydrolipoyllysine-residue (2-methylpropanoyl)transferase] S-(3-methylbutanoyl)dihydrolipoyllysine (R04097, EC 2.3.1.168). Catalysed by 2-oxoisovalerate dehydrogenase E2 component (dihydrolipoyl transacylase): HMI59_01820.
- 2-Oxoglutarate + Thiamin diphosphate => 3-Carboxy-1-hydroxypropyl-ThPP. 2-Oxoglutarate + Thiamin diphosphate <=> 3-Carboxy-1-hydroxypropyl-ThPP + CO2 (R00621, EC 1.2.4.2). Catalysed by multifunctional 2-oxoglutarate metabolism enzyme: HMI59_07920.
- 3-Carboxy-1-hydroxypropyl-ThPP + Enzyme N6-(lipoyl)lysine <=> [Dihydrolipoyllysine-residue succinyltransferase] S-succinyldihydrolipoyllysine + Thiamin diphosphate (R03316, EC 1.2.4.2). Catalysed by multifunctional 2-oxoglutarate metabolism enzyme: HMI59_07920.
- Links Thiamin diphosphate + 3-Methyl-2-oxobutanoic acid and 2-Methyl-1-hydroxypropyl-ThPP. 3-Methyl-2-oxobutanoic acid + Thiamin diphosphate <=> 2-Methyl-1-hydroxypropyl-ThPP + CO2 (R07599, EC 1.2.4.4). Catalysed by 2-oxoisovalerate dehydrogenase E1 component subunit alpha: pdhA (HMI59_01810), pdhA (HMI59_14235).
- Links 2-Methyl-1-hydroxypropyl-ThPP + Enzyme N6-(lipoyl)lysine and Thiamin diphosphate + [Dihydrolipoyllysine-residue (2-methylpropanoyl)transferase] S-(2-methylpropanoyl)dihydrolipoyllysine. 2-Methyl-1-hydroxypropyl-ThPP + Enzyme N6-(lipoyl)lysine <=> [Dihydrolipoyllysine-residue (2-methylpropanoyl)transferase] S-(2-methylpropanoyl)dihydrolipoyllysine + Thiamin diphosphate (R07600, EC 1.2.4.4). Catalysed by 2-oxoisovalerate dehydrogenase E1 component subunit alpha: pdhA.
- Links Thiamin diphosphate + 4-Methyl-2-oxopentanoate and 3-Methyl-1-hydroxybutyl-ThPP. 4-Methyl-2-oxopentanoate + Thiamin diphosphate <=> 3-Methyl-1-hydroxybutyl-ThPP + CO2 (R07601, EC 1.2.4.4). Catalysed by 2-oxoisovalerate dehydrogenase E1 component subunit alpha: pdhA.
- Links 3-Methyl-1-hydroxybutyl-ThPP + Enzyme N6-(lipoyl)lysine and Thiamin diphosphate + [Dihydrolipoyllysine-residue (2-methylpropanoyl)transferase] S-(3-methylbutanoyl)dihydrolipoyllysine. 3-Methyl-1-hydroxybutyl-ThPP + Enzyme N6-(lipoyl)lysine <=> [Dihydrolipoyllysine-residue (2-methylpropanoyl)transferase] S-(3-methylbutanoyl)dihydrolipoyllysine + Thiamin diphosphate (R07602, EC 1.2.4.4). Catalysed by 2-oxoisovalerate dehydrogenase E1 component subunit alpha: pdhA.
- Links Thiamin diphosphate + (S)-3-Methyl-2-oxopentanoic acid and 2-Methyl-1-hydroxybutyl-ThPP. (S)-3-Methyl-2-oxopentanoic acid + Thiamin diphosphate <=> 2-Methyl-1-hydroxybutyl-ThPP + CO2 (R07603, EC 1.2.4.4). Catalysed by 2-oxoisovalerate dehydrogenase E1 component subunit alpha: pdhA.
- Links 2-Methyl-1-hydroxybutyl-ThPP + Enzyme N6-(lipoyl)lysine and Thiamin diphosphate + [Dihydrolipoyllysine-residue (2-methylpropanoyl)transferase] S-(2-methylbutanoyl)dihydrolipoyllysine. 2-Methyl-1-hydroxybutyl-ThPP + Enzyme N6-(lipoyl)lysine <=> [Dihydrolipoyllysine-residue (2-methylpropanoyl)transferase] S-(2-methylbutanoyl)dihydrolipoyllysine + Thiamin diphosphate (R07604, EC 1.2.4.4). Catalysed by 2-oxoisovalerate dehydrogenase E1 component subunit alpha: pdhA.
- [Dihydrolipoyllysine-residue succinyltransferase] S-succinyldihydrolipoyllysine => Succinyl-CoA + Enzyme N6-(dihydrolipoyl)lysine. Succinyl-CoA + Enzyme N6-(dihydrolipoyl)lysine <=> CoA + [Dihydrolipoyllysine-residue succinyltransferase] S-succinyldihydrolipoyllysine (R02570, EC 2.3.1.61). Catalysed by multifunctional 2-oxoglutarate metabolism enzyme: HMI59_07920.
- (R)-Lipoate => Lipoyl-AMP. ATP + (R)-Lipoate <=> Diphosphate + Lipoyl-AMP (R07770, EC 6.3.1.20). Catalysed by lipoate---protein ligase: HMI59_11220.
- Octanoic acid => [Lipoyl-carrier protein E2]-N6-octanoyl-L-lysine. ATP + Octanoic acid + Lipoyl-carrier protein E2 <=> [Lipoyl-carrier protein E2]-N6-octanoyl-L-lysine + AMP + Diphosphate (R12429, EC 6.3.1.20). Catalysed by lipoate---protein ligase: HMI59_11220.
- (R)-Lipoate => Lipoylprotein. ATP + (R)-Lipoate + Glycine cleavage system H <=> Lipoylprotein + AMP + Diphosphate (R12433, EC 6.3.1.20). Catalysed by lipoate---protein ligase: HMI59_11220.
- Dihydrolipoate => Dihydrolipoyl-AMP. ATP + Dihydrolipoate <=> Dihydrolipoyl-AMP + Diphosphate (R12434). Catalysed by lipoate---protein ligase: HMI59_11220.
- (R)-Lipoate => Enzyme N6-(lipoyl)lysine. ATP + (R)-Lipoate + Lipoyl-carrier protein E2 <=> Enzyme N6-(lipoyl)lysine + AMP + Diphosphate (R12449, EC 6.3.1.20). Catalysed by lipoate---protein ligase: HMI59_11220.

Name of this pathway: Lipoic acid metabolism - Paenarthrobacter sp. YJN-5
KEGG pathway payj00785
Class: Metabolism > Metabolism of cofactors and vitamins

[Modules complete in this genome]
- Glycine cleavage system (M00621)
- Lipoic acid biosynthesis, plants and bacteria, octanoyl-ACP => dihydrolipoyl-E2/H (M00881)
